A KEGG organism pathway
Organism: Alteromonas sp. RW2A1 (Prokaryotes > Bacteria > other Gammaproteobacteria > Alteromonas)
Genes are placed on KEGG's reference pathway by orthology. The organism may not use every step.

## Reaction sequence 1
Step 1: Pyruvate => (S)-2-Acetolactate. (S)-2-Acetolactate + CO2 <=> 2 Pyruvate (R00226, EC 2.2.1.6). Catalysed by acetolactate synthase I/II/III large subunit: BM528_02395, BM528_16720; acetolactate synthase I/III small subunit: BM528_02400.
Step 2: (S)-2-Acetolactate <=> 3-Hydroxy-3-methyl-2-oxobutanoic acid (R05071, EC 1.1.1.86). Catalysed by ketol-acid reductoisomerase: BM528_17720.
Step 3: 3-Hydroxy-3-methyl-2-oxobutanoic acid => (R)-2,3-Dihydroxy-3-methylbutanoate. (R)-2,3-Dihydroxy-3-methylbutanoate + NADP+ <=> 3-Hydroxy-3-methyl-2-oxobutanoic acid + NADPH + H+ (R04440, EC 1.1.1.86). Catalysed by ketol-acid reductoisomerase: BM528_17720.
* Alternative to steps 2-3: (S)-2-Acetolactate => (R)-2,3-Dihydroxy-3-methylbutanoate. (R)-2,3-Dihydroxy-3-methylbutanoate + NADP+ <=> (S)-2-Acetolactate + NADPH + H+ (R04439, EC 1.1.1.86). Catalysed by ketol-acid reductoisomerase: BM528_17720.
Step 4: (R)-2,3-Dihydroxy-3-methylbutanoate => 3-Methyl-2-oxobutanoic acid. (R)-2,3-Dihydroxy-3-methylbutanoate <=> 3-Methyl-2-oxobutanoic acid + H2O (R04441, EC 4.2.1.9). Catalysed by dihydroxy-acid dehydratase: BM528_17700.
Step 5: 3-Methyl-2-oxobutanoic acid <=> L-Valine. L-Valine + 2-Oxoglutarate <=> 3-Methyl-2-oxobutanoic acid + L-Glutamate (R01214, EC 2.6.1.42). Catalysed by branched-chain amino acid aminotransferase: BM528_03865.
Step 6: New starting compound: 2-Oxobutanoate => (S)-2-Aceto-2-hydroxybutanoate. Pyruvate + 2-Oxobutanoate <=> (S)-2-Aceto-2-hydroxybutanoate + CO2 (R08648, EC 2.2.1.6). Catalysed by acetolactate synthase I/II/III large subunit: BM528_02395, BM528_16720; acetolactate synthase I/III small subunit: BM528_02400.
Step 7: (S)-2-Aceto-2-hydroxybutanoate <=> (R)-3-Hydroxy-3-methyl-2-oxopentanoate (R05069, EC 1.1.1.86). Catalysed by ketol-acid reductoisomerase: BM528_17720.
Step 8: (R)-3-Hydroxy-3-methyl-2-oxopentanoate => (R)-2,3-Dihydroxy-3-methylpentanoate. (R)-2,3-Dihydroxy-3-methylpentanoate + NADP+ <=> (R)-3-Hydroxy-3-methyl-2-oxopentanoate + NADPH + H+ (R05068, EC 1.1.1.86). Catalysed by ketol-acid reductoisomerase: BM528_17720.
Step 9: (R)-2,3-Dihydroxy-3-methylpentanoate => (S)-3-Methyl-2-oxopentanoic acid. (R)-2,3-Dihydroxy-3-methylpentanoate <=> (S)-3-Methyl-2-oxopentanoic acid + H2O (R05070, EC 4.2.1.9). Catalysed by dihydroxy-acid dehydratase: BM528_17700.
Step 10: (S)-3-Methyl-2-oxopentanoic acid <=> L-Isoleucine. L-Isoleucine + 2-Oxoglutarate <=> (S)-3-Methyl-2-oxopentanoic acid + L-Glutamate (R02199, EC 2.6.1.42). Catalysed by branched-chain amino acid aminotransferase: BM528_03865.

## Reaction sequence 2
Step 1: Oxaloacetate + Acetyl-CoA => Citrate. Citrate + CoA <=> Acetyl-CoA + H2O + Oxaloacetate (R00351, EC 2.3.3.1, 2.3.3.5). Catalysed by citrate synthase: BM528_10305; 2-methylcitrate synthase: BM528_14380.
Step 2: Citrate => Isocitrate. Citrate <=> cis-Aconitate + H2O (R01325, EC 4.2.1.3). Catalysed by aconitate hydratase 2 / 2-methylisocitrate dehydratase: BM528_04405; aconitate hydratase A / 2-methylisocitrate dehydratase: BM528_01820. Then: Isocitrate <=> cis-Aconitate + H2O (R01900, EC 4.2.1.3). Catalysed by aconitate hydratase 2 / 2-methylisocitrate dehydratase: BM528_04405; aconitate hydratase A / 2-methylisocitrate dehydratase: BM528_01820. Alternatively: Citrate <=> Isocitrate (R01324, EC 4.2.1.3). Catalysed by aconitate hydratase 2 / 2-methylisocitrate dehydratase: BM528_04405; aconitate hydratase A / 2-methylisocitrate dehydratase: BM528_01820.
Step 3: Isocitrate => 2-Oxoglutarate. Isocitrate + NADP+ <=> Oxalosuccinate + NADPH + H+ (R01899, EC 1.1.1.42). Catalysed by isocitrate dehydrogenase: BM528_06235. Then: Oxalosuccinate <=> 2-Oxoglutarate + CO2 (R00268, EC 1.1.1.42). Catalysed by isocitrate dehydrogenase: BM528_06235. Alternatively: Isocitrate + NADP+ <=> 2-Oxoglutarate + CO2 + NADPH + H+ (R00267, EC 1.1.1.42). Catalysed by isocitrate dehydrogenase: BM528_06235. Alternatively: Isocitrate + NAD+ <=> 2-Oxoglutarate + CO2 + NADH + H+ (R00709, EC 1.1.1.41). Catalysed by isocitrate dehydrogenase (NAD+): BM528_04275.

## Reaction sequence 3
Step 1: 3-Methyl-2-oxobutanoic acid + Acetyl-CoA => alpha-Isopropylmalate. alpha-Isopropylmalate + CoA <=> Acetyl-CoA + 3-Methyl-2-oxobutanoic acid + H2O (R01213, EC 2.3.3.13). Catalysed by 2-isopropylmalate synthase: BM528_04145.
Step 2: alpha-Isopropylmalate => (2R,3S)-3-Isopropylmalate. alpha-Isopropylmalate <=> 2-Isopropylmaleate + H2O (R03968, EC 4.2.1.33). Catalysed by 3-isopropylmalate/(R)-2-methylmalate dehydratase large subunit: BM528_04135; 3-isopropylmalate/(R)-2-methylmalate dehydratase small subunit: BM528_04130. Then: (2R,3S)-3-Isopropylmalate <=> 2-Isopropylmaleate + H2O (R04001, EC 4.2.1.33). Catalysed by 3-isopropylmalate/(R)-2-methylmalate dehydratase large subunit: BM528_04135; 3-isopropylmalate/(R)-2-methylmalate dehydratase small subunit: BM528_04130.
Step 3: (2R,3S)-3-Isopropylmalate => 4-Methyl-2-oxopentanoate. (2R,3S)-3-Isopropylmalate + NAD+ <=> (2S)-2-Isopropyl-3-oxosuccinate + NADH + H+ (R04426, EC 1.1.1.85). Catalysed by 3-isopropylmalate dehydrogenase: BM528_04140. Then: 4-Methyl-2-oxopentanoate + CO2 <=> (2S)-2-Isopropyl-3-oxosuccinate (R01652). Non-enzymatic.

## Reaction sequence 4 (genes listed for only part of it)
Step 1: L-Glutamate => N-Acetyl-L-glutamate. Acetyl-CoA + L-Glutamate <=> CoA + N-Acetyl-L-glutamate (R00259, EC 2.3.1.1). Catalysed by amino-acid N-acetyltransferase: BM528_02255.
Step 2: N-Acetyl-L-glutamate => N-Acetyl-L-glutamate 5-phosphate. ATP + N-Acetyl-L-glutamate <=> ADP + N-Acetyl-L-glutamate 5-phosphate (R02649, EC 2.7.2.8). Catalysed by acetylglutamate kinase: BM528_02275.
Step 3: N-Acetyl-L-glutamate 5-phosphate => N-Acetyl-L-glutamate 5-semialdehyde. N-Acetyl-L-glutamate 5-semialdehyde + Orthophosphate + NADP+ <=> N-Acetyl-L-glutamate 5-phosphate + NADPH + H+ (R03443, EC 1.2.1.38). Catalysed by N-acetyl-gamma-glutamyl-phosphate reductase: BM528_02280.
Step 4: N-Acetyl-L-glutamate 5-semialdehyde => N-Acetylornithine. N-Acetylornithine + 2-Oxoglutarate <=> N-Acetyl-L-glutamate 5-semialdehyde + L-Glutamate (R02283, EC 2.6.1.11). Catalysed by acetylornithine/N-succinyldiaminopimelate aminotransferase: BM528_02055.
Step 5: N-Acetylornithine => L-Ornithine. Reaction R00669 or R02282. No gene is listed for this step.

## Reaction sequence 5 (genes listed for only part of it)
Step 1: Pyruvate => (R)-2-Methylmalate. Reaction R07399. No gene is listed for this step.
Step 2: (R)-2-Methylmalate => 2-Methylmaleate. (R)-2-Methylmalate <=> 2-Methylmaleate + H2O (R03896, EC 4.2.1.35). Catalysed by 3-isopropylmalate/(R)-2-methylmalate dehydratase large subunit: BM528_04135; 3-isopropylmalate/(R)-2-methylmalate dehydratase small subunit: BM528_04130.
Step 3: 2-Methylmaleate => D-erythro-3-Methylmalate. 2-Methylmaleate + H2O <=> D-erythro-3-Methylmalate (R03898, EC 4.2.1.35). Catalysed by 3-isopropylmalate/(R)-2-methylmalate dehydratase large subunit: BM528_04135; 3-isopropylmalate/(R)-2-methylmalate dehydratase small subunit: BM528_04130.
Step 4: D-erythro-3-Methylmalate => 2-Oxobutanoate. 2-Oxobutanoate + CO2 + NADH + H+ <=> D-erythro-3-Methylmalate + NAD+ (R00994, EC 1.1.1.85). Catalysed by 3-isopropylmalate dehydrogenase: BM528_04140.

## Further reactions
* L-Aspartate => 4-Phospho-L-aspartate. ATP + L-Aspartate <=> ADP + 4-Phospho-L-aspartate (R00480, EC 2.7.2.4). Catalysed by aspartate kinase: BM528_03390.
* 4-Phospho-L-aspartate => L-Aspartate 4-semialdehyde. L-Aspartate 4-semialdehyde + Orthophosphate + NADP+ <=> 4-Phospho-L-aspartate + NADPH + H+ (R02291, EC 1.2.1.11). Catalysed by aspartate-semialdehyde dehydrogenase: BM528_08015, BM528_11620.
* 2-Oxoglutarate <=> L-Glutamate. L-Alanine + 2-Oxoglutarate <=> Pyruvate + L-Glutamate (R00258, EC 2.6.1.2). Catalysed by alanine-synthesizing transaminase: BM528_05820.
* Links 2-Oxoglutarate + L-Phenylalanine and L-Glutamate + Phenylpyruvate. L-Phenylalanine + 2-Oxoglutarate <=> Phenylpyruvate + L-Glutamate (R00694, EC 2.6.1.1). Catalysed by aspartate aminotransferase: BM528_05630.
* Links 2-Oxoglutarate + L-Tyrosine and L-Glutamate + 3-(4-Hydroxyphenyl)pyruvate. L-Tyrosine + 2-Oxoglutarate <=> 3-(4-Hydroxyphenyl)pyruvate + L-Glutamate (R00734, EC 2.6.1.1). Catalysed by aspartate aminotransferase: BM528_05630.
* 2-Oxoglutarate => Succinyl-CoA. 2-Oxoglutarate + CoA + NAD+ <=> Succinyl-CoA + CO2 + NADH + H+ (R08549, EC 1.2.1.105). Catalysed by 2-oxoglutarate dehydrogenase E1 component: BM528_10280; dihydrolipoyl dehydrogenase: BM528_13820; 2-oxoglutarate dehydrogenase E2 component (dihydrolipoamide succinyltransferase): BM528_10275.
* 2-Oxoadipate => Glutaryl-CoA. 2-Oxoadipate + CoA + NAD+ <=> Glutaryl-CoA + CO2 + NADH + H+ (R01933, EC 1.2.1.-). Catalysed by dihydrolipoyl dehydrogenase: BM528_13820; 2-oxoglutarate dehydrogenase E2 component (dihydrolipoamide succinyltransferase): BM528_10275.
* Pyruvate => Acetyl-CoA. Pyruvate + CoA + NAD+ <=> Acetyl-CoA + CO2 + NADH + H+ (R00209, EC 1.2.1.104). Catalysed by pyruvate dehydrogenase E1 component: BM528_13830; dihydrolipoyl dehydrogenase: BM528_13820; pyruvate dehydrogenase E2 component (dihydrolipoyllysine-residue acetyltransferase): BM528_13825.
* 3-Methyl-2-oxobutanoic acid => 2-Methylpropanoyl-CoA. 3-Methyl-2-oxobutanoic acid + CoA + NAD+ <=> 2-Methylpropanoyl-CoA + CO2 + NADH + H+ (R01210, EC 1.2.1.25). Catalysed by 2-oxoisovalerate dehydrogenase E1 component subunit alpha: BM528_04620; 2-oxoisovalerate dehydrogenase E1 component subunit beta: BM528_04625; dihydrolipoyl dehydrogenase: BM528_13820; 2-oxoisovalerate dehydrogenase E2 component (dihydrolipoyl transacylase): BM528_04630.
* 2-Oxobutanoate <=> (S)-2-Aminobutanoate. (S)-2-Aminobutanoate + 2-Oxoglutarate <=> 2-Oxobutanoate + L-Glutamate (R10991, EC 2.6.1.42). Catalysed by branched-chain amino acid aminotransferase: BM528_03865.
* (S)-3-Methyl-2-oxopentanoic acid => (S)-2-Methylbutanoyl-CoA. (S)-3-Methyl-2-oxopentanoic acid + CoA + NAD+ <=> (S)-2-Methylbutanoyl-CoA + CO2 + NADH + H+ (R03171, EC 1.2.1.25). Catalysed by 2-oxoisovalerate dehydrogenase E1 component subunit alpha: BM528_04620; 2-oxoisovalerate dehydrogenase E1 component subunit beta: BM528_04625; dihydrolipoyl dehydrogenase: BM528_13820; 2-oxoisovalerate dehydrogenase E2 component (dihydrolipoyl transacylase): BM528_04630.
* Oxaloacetate <=> L-Aspartate. L-Aspartate + 2-Oxoglutarate <=> Oxaloacetate + L-Glutamate (R00355, EC 2.6.1.1). Catalysed by aspartate aminotransferase: BM528_05630.
* alpha-Isopropylmalate => (2R,3S)-3-Isopropylmalate. (2R,3S)-3-Isopropylmalate <=> alpha-Isopropylmalate (R10170, EC 4.2.1.33). Catalysed by 3-isopropylmalate/(R)-2-methylmalate dehydratase large subunit: BM528_04135; 3-isopropylmalate/(R)-2-methylmalate dehydratase small subunit: BM528_04130.
* (2R,3S)-3-Isopropylmalate => 4-Methyl-2-oxopentanoate. (2R,3S)-3-Isopropylmalate + NAD+ <=> 4-Methyl-2-oxopentanoate + CO2 + NADH + H+ (R10052, EC 1.1.1.85). Catalysed by 3-isopropylmalate dehydrogenase: BM528_04140.
* 4-Methyl-2-oxopentanoate <=> L-Leucine. L-Leucine + 2-Oxoglutarate <=> 4-Methyl-2-oxopentanoate + L-Glutamate (R01090, EC 2.6.1.42). Catalysed by branched-chain amino acid aminotransferase: BM528_03865.
* 4-Methyl-2-oxopentanoate => 3-Methylbutanoyl-CoA. 4-Methyl-2-oxopentanoate + CoA + NAD+ <=> 3-Methylbutanoyl-CoA + CO2 + NADH + H+ (R01651, EC 1.2.1.25). Catalysed by 2-oxoisovalerate dehydrogenase E1 component subunit alpha: BM528_04620; 2-oxoisovalerate dehydrogenase E1 component subunit beta: BM528_04625; dihydrolipoyl dehydrogenase: BM528_13820; 2-oxoisovalerate dehydrogenase E2 component (dihydrolipoyl transacylase): BM528_04630.
* L-Alanine <=> Pyruvate. L-Alanine + Glyoxylate <=> Pyruvate + Glycine (R00369, EC 2.6.1.44). Catalysed by alanine-glyoxylate transaminase / serine-glyoxylate transaminase / serine-pyruvate transaminase: BM528_04655.
* 2-(2'-Methylthio)ethylmalic acid <=> 3-(2'-Methylthio)ethylmalic acid (R08620, EC 4.2.1.170). Catalysed by 3-isopropylmalate/(R)-2-methylmalate dehydratase large subunit: BM528_04135.
* Links 2-Oxo-5-methylthiopentanoic acid and Homomethionine. 2-Oxo-5-methylthiopentanoic acid + L-Amino acid <=> Homomethionine + 2-Oxo acid (R08622, EC 2.6.1.-). Catalysed by branched-chain amino acid aminotransferase: BM528_03865.
* 2-(3'-Methylthio)propylmalic acid <=> 3-(3'-Methylthio)propylmalic acid (R08624, EC 4.2.1.170). Catalysed by 3-isopropylmalate/(R)-2-methylmalate dehydratase large subunit: BM528_04135.
* Links 2-Oxo-6-methylthiohexanoic acid and Dihomomethionine. 2-Oxo-6-methylthiohexanoic acid + L-Amino acid <=> Dihomomethionine + 2-Oxo acid (R08626, EC 2.6.1.-). Catalysed by branched-chain amino acid aminotransferase: BM528_03865.
* 2-(4'-Methylthio)butylmalic acid <=> 3-(4'-Methylthio)butylmalic acid (R08628, EC 4.2.1.170). Catalysed by 3-isopropylmalate/(R)-2-methylmalate dehydratase large subunit: BM528_04135.
* 2-(5'-Methylthio)pentylmalic acid <=> 3-(5'-Methylthio)pentylmalic acid (R08634, EC 4.2.1.170). Catalysed by 3-isopropylmalate/(R)-2-methylmalate dehydratase large subunit: BM528_04135.
* 2-(6'-Methylthio)hexylmalic acid <=> 3-(6'-Methylthio)hexylmalic acid (R08641, EC 4.2.1.170). Catalysed by 3-isopropylmalate/(R)-2-methylmalate dehydratase large subunit: BM528_04135.
* 2-(7'-Methylthio)heptylmalic acid <=> 3-(7'-Methylthio)heptylmalic acid (R08645, EC 4.2.1.170). Catalysed by 3-isopropylmalate/(R)-2-methylmalate dehydratase large subunit: BM528_04135.

This pathway is 2-Oxocarboxylic acid metabolism - Alteromonas sp. RW2A1.
KEGG pathway altr01210
Class: Pathway map

## Modules complete in this genome
* Valine/isoleucine biosynthesis, pyruvate => valine / 2-oxobutanoate => isoleucine (M00019)
* Citrate cycle, first carbon oxidation, oxaloacetate => 2-oxoglutarate (M00010)
* Citrate cycle, second carbon oxidation, 2-oxoglutarate => oxaloacetate (M00011)
* Leucine biosynthesis, 2-oxoisovalerate => 2-oxoisocaproate (M00432)
* Pyruvate oxidation, pyruvate => acetyl-CoA (M00307)
